One subsystem of AGORA2 Pseudomonas aeruginosa 9BR, a genome-scale metabolic model of Pseudomonas aeruginosa 9BR, version 2.01: 5 reactions and 9 genes.
Reactions are grouped by the subsystem they have in other AGORA2 strains.

- H2O + selenomethionine <=> 2-Oxobutanoate + Methaneselenol + Ammonium in the cytoplasm. Cystathionine Gamma-Lyase (EC 4.4.1.1), encoded by 1051005.3.418.peg.
- H2O + Se-Adenosylselenohomocysteine => Adenosine + Selenohomocysteine in the cytoplasm. Se-Adenosylselenohomocysteine Hydrolase (EC 3.3.1.1), encoded by GW5_RS0109220 or GW5_RS0122185.
- Selenohomocysteine + L-serine => H2O + Selenocystathionine in the cytoplasm. Selanocystathionine Beta-Synthase (EC 4.2.1.22), encoded by WP_003100955.1 or GW5_RS0102060.
- ATP + H2O + Selenide => AMP + phosphate + Selenophosphate in the cytoplasm. Selenophosphate Synthase (EC 2.7.9.3), encoded by GW5_RS0109040 or WP_017001968.1 or WP_003099577.1.
- Selenophosphate + L-Seryl-tRNA(Sec) => H+ + phosphate + L-Selenocysteinyl-tRNA(Sec) in the cytoplasm. selenocysteine synthase (EC 2.9.1.1), encoded by WP_003105021.1.

Subsystem: Selenoamino acid metabolism